L-tryptophan degradation XI (mammalian, via kynurenine) in an organism or community that the file does not name
Subsystem of BPE_RA11 (Devlin-Moyer/macaw), a genome-scale metabolic model of an organism or community that the file does not name. It holds 3 reactions and 3 genes.

1. indoleamine 2,3-dioxygenase;tryptophan dioxygenase;tryptophan 2,3-dioxygenase, EC 1.13.11.11, 1.13.11.52
   oxygen + L-tryptophan => N-formylkynurenine  (system)
   Genes: BP1233

2. kynurenine formamidase;arylformamidase, EC 3.5.1.9
   N-formylkynurenine + H2O => L-kynurenine + formate + H+  (system)
   Genes: BP0300

3. kynurenine hydrolase;kynureninase, EC 3.7.1.3
   L-kynurenine + H2O => anthranilate + L-alanine + H+  (system)
   Genes: BP0553

Genes: BP0553, BP1233, BP0300